Transport of unknown mechanism in an organism or community that the file does not name
Subsystem of ML_bin_9_pep (JianfengLiu1/Biohydrogen_GEMs_iMeta), a genome-scale metabolic model of an organism or community that the file does not name. It holds 2 reactions.
The model file names no subsystems; reactions are grouped by the subsystem or pathway that their identifiers have in BiGG, VMH, KEGG or MetaCyc, so a group may be only a fragment of its pathway.

Boundary reactions, cytosol, leaves the system: Isobutyric acid.
Boundary reactions, extracellular space, both ways: Thiamin.